One subsystem of EhellemATCC50504 (maureencarey/paradigm), a genome-scale metabolic model of an organism or community that the file does not name: 4 reactions and 2 genes.
The model file names no subsystems; reactions are grouped by the subsystem or pathway that their identifiers have in BiGG, VMH, KEGG or MetaCyc, so a group may be only a fragment of its pathway.

1. ATP synthase (10 protons for three ATP)
   3 ADP [cytosol] + 10 H+ [extracellular space] + 3 Phosphate [cytosol] => 3 ATP [cytosol] + 3 H2O [cytosol] + 7 H+ [cytosol]
   Genes: EHEL_101050-t26_1-p1
   MetaNetX MNXR96134

2. Ferredoxin NADH linked hydrogenase
   Ferredoxin (reduced form 4:2) + 3 H+ + NADH => Ferredoxin (oxidized form 4:2) + 2 Hydrogen + NAD+  (cytosol)
   Genes: EHEL_051070-t26_1-p1
   MetaNetX MNXR100759

3. Ferredoxin NADPH linked hydrogenase
   Ferredoxin (oxidized form 4:2) + 2 Hydrogen + NADP+ => Ferredoxin (reduced form 4:2) + 3 H+ + NADPH  (cytosol)
   MetaNetX MNXR100760

4. Official Name Ferredoxin hydrogenase
   Ferredoxin (reduced form 4:2) + 2 H+ => Ferredoxin (oxidized form 4:2) + Hydrogen  (cytosol)
   Genes: EHEL_051070-t26_1-p1
   MetaNetX MNXR100761

Subsystem: Energy Metabolism